Exchange and demand reactions in Bacteroides nordii
Subsystem of 291645.0 (lanl/friendlyNets), a genome-scale metabolic model of Bacteroides nordii. It holds 70 reactions.

Boundary reactions, extracellular space, both ways: H+; Adenosine; Fumarate; Succinate; Pb; Deoxyuridine; PPi; Cd2+; Cbl; Inosine; Cytidine; Cu2+; Thymidine; L-Arabinose; chromate; NH3; L-Arginine; Ornithine; K+; Phosphate; Deoxyadenosine; Zn2+; Uridine; D-Glucose; Deoxycytidine; Spermidine; Xylose; Butyro-betaine; Deoxyguanosine; Putrescine; Glucuronate; Deoxyinosine; D-Galacturonate; Galactose; Fe2+; L-Lactate; BET; Na+; Mn2+; Co2+; Guanosine; ARSENOBETAINE; Cl-; Hg2+; D-Malate; crotonobetaine; Mg; L-Fucose; Sulfate; Vitamin B12; L-Rhamnose; L-Lysine; Adenine; Calomide; Oxalate; Formate; H2O; fe3; O2; Methanol; CO2.
Boundary reactions, cytosol, leaves the system: S-Adenosyl-4-methylthio-2-oxobutanoate; Biomass; glycogen(n-1).
Boundary reactions, extracellular space, enters the system: Thiamin; GSH; Ca2+; Heme; BIOT; 1,2-Diacyl-sn-glycerol dioctadecanoyl.